A KEGG organism pathway
Organism: Burkholderia mallei 6 (Prokaryotes > Bacteria > Betaproteobacteria > Burkholderia)
Derived from the reference map by orthology, which does not show that the pathway is active here.

[Interactions and regulation (reference wiring, genes placed by orthology)]
- DM78_284 [acrA] binds DM78_283 [acrB].
- The complex of DM78_284 [acrA] + DM78_283 [acrB] binds DM78_191 [tolC]/DM78_3713 [tolC].
- lpxA activates KDO2-lipid A.

[Genes]
- arnC (DM78_1719): undecaprenyl-phosphate 4-deoxy-4-formamido-L-arabinose transferase [K10012; EC 2.4.2.53]
- DM78_1722: polysaccharide deacetylase family protein [K13014; EC 3.5.1.-]
- DM78_235: N-acetylmuramoyl-L-alanine amidase family protein [K01448; EC 3.5.1.28]
- DM78_1135: peptidase Do family protein [K04771; EC 3.4.21.107]
- DM78_289: peptidase Do family protein [K04771; EC 3.4.21.107]
- dsbA (DM78_2835): disulfide interchange protein DsbA [K03673; EC 1.8.4.15]
- DM78_1961: cyclophilin type peptidyl-prolyl cis-trans isomerase/CLD family protein [K03767; EC 5.2.1.8]
- DM78_284: efflux transporter, RND family, MFP subunit [K03585]
- DM78_283: RND transporter, hydrophobe/amphiphile efflux-1 family protein [K18138]
- DM78_191: outer membrane efflux family protein [K12340]
- DM78_3713: outer membrane efflux family protein [K12340]
- lpxA (DM78_1858): acyl-[acyl-carrier-protein]-UDP-N-acetylglucosamine O-acyltransferase [K00677; EC 2.3.1.129]

The pathway described above: Cationic antimicrobial peptide (CAMP) resistance - Burkholderia mallei 6
KEGG pathway bmae01503
Class: Human Diseases > Drug resistance: antimicrobial
